SRR9220198.asm1 (Gibbons-Lab/2021_microbiome_course_data): genome-scale metabolic model of an organism or community that the file does not name
File SRR9220198.asm1.xml.gz in the GitHub repository Gibbons-Lab/2021_microbiome_course_data.
Description: This model was built with CarveMe version 1.5.1

The model has 2201 reactions, 1426 metabolites and 556 genes. Metabolites by compartment: cytosol 948, extracellular space 247, periplasm 231.
The model file names no subsystems; reactions are grouped by the subsystem or pathway that their identifiers have in BiGG, VMH, KEGG or MetaCyc, so a group may be only a fragment of its pathway.

Subsystems (reactions, genes):
- Exchange and demand reactions: 246, 0
- Transport, Inner Membrane: 201, 96
- Transport: 159, 129
- Alternate Carbon Metabolism: 98, 73
- Cofactor and Prosthetic Group Biosynthesis: 98, 68
- Nucleotide Salvage Pathway: 95, 43
- Glycerophospholipid metabolism: 88, 8
- PHAs Metabolism: 82, 2
- Transport, Outer Membrane Porin: 78, 1
- Fatty Acid Metabolism: 59, 11
- Cell Envelope Biosynthesis: 48, 24
- Reactions with no subsystem: 46, 29
- Transport, extracellular: 45, 28
- Inorganic Ion Transport and Metabolism: 44, 39
- Amino Acid Metabolism: 43, 24
- Membrane Lipid Metabolism: 34, 5
- Arginine and proline metabolism: 30, 20
- Purine and Pyrimidine Biosynthesis: 28, 31
- Methionine Metabolism: 27, 15
- Glycolysis / Gluconeogenesis: 26, 27
- Transport, Outer Membrane: 24, 0
- Murein Recycling: 22, 9
- Tyrosine, Tryptophan, and Phenylalanine Metabolism: 20, 25
- Valine, leucine, and isoleucine metabolism: 19, 15
- Amino acids and related molecules: 19, 11
- Cofactor and Prosthetic Group Metabolism: 17, 16
- Threonine and Lysine Metabolism: 16, 20
- Pentose phosphate pathway: 14, 14
- Cysteine Metabolism: 13, 13
- Butanoate metabolism: 13, 10
- Histidine metabolism: 13, 11
- Starch and sucrose metabolism: 13, 10
- Citric Acid Cycle: 12, 14
- Nucleotide Metabolism: 12, 13
- Purine metabolism: 12, 8
- ATP-driven transport: 12, 16
- Alternate Carbon and Nitrogen source, Amines and Polyamines Metabolism: 12, 2
- Folate Metabolism: 12, 11
- Pyruvate metabolism: 11, 13
- Glycine and Serine Metabolism: 11, 15
- Oxidative Phosphorylation: 11, 15
- Xenobiotic tolerance: 10, 1
- Polyprenyl Metabolism: 8, 3
- Metabolite Repair: 8, 2
- Alternate Carbon, Levulinate Metabolism: 7, 1
- Carbohydrates and related molecules: 7, 6
- Glycine, serine and threonine metabolism: 7, 6
- Fatty acid activation: 7, 6
- Lipid Metabolism: 7, 3
- Glutamate metabolism: 7, 13
- Pentose and glucuronate interconversions: 6, 3
- Murein Biosynthesis: 6, 4
- Transport of unknown mechanism: 6, 0
- Nitrogen metabolism: 6, 4
- Secondary transporters: 6, 3
- Iron uptake and metabolism: 6, 2
- Transport, ABC system: 5, 11
- Fructose and mannose metabolism: 5, 4
- Lysine metabolism: 5, 3
- Thiamine metabolism: 5, 4
- Alanine and Aspartate Metabolism: 5, 11
- Aromatic Compound degradation: 5, 3
- Pyrimidine metabolism: 5, 3
- Folate biosynthesis: 5, 3
- Valine, leucine and isoleucine degradation: 5, 3
- Aromatic Compounds Degradation, B Ketoadipate pathway: 4, 1
- Energy Production and Conversion: 4, 1
- Redox Metabolism: 4, 5
- Methylglyoxal Metabolism: 4, 6
- Glyoxylate and dicarboxylate metabolism: 4, 3
- Glyoxylate Metabolism: 4, 3
- Sterol Biosynthesis: 4, 1
- Lipids: 4, 2
- Fatty acid synthesis: 4, 1
- Xylan Metabolism: 4, 2
- Vitamins and Cofactor Biosynthesis: 4, 2
- Central Metabolism: 3, 3
- Amino acid metabolism: Valine, Leucine and Isoleucine biosynthesis: 3, 3
- Lysine biosynthesis: 3, 3
- Purine metabolism (De novo): 3, 4
- Sulfur metabolism: 3, 0
- Transport, solvent extrusion: 3, 2
- Fatty Acid Degradation: 3, 7
- PEP-dependent transporter: 3, 2
- Galactose metabolism: 3, 2
- Inositol phosphate metabolism: 3, 2
- Anaplerotic Reactions: 3, 4
- Nucleotides and nucleic acids: 3, 2
- Cell Wall/Membrane/Envelope Metabolism: 3, 2
- Benzoate degradation: 2, 1
- Riboflavin metabolism: 2, 3
- Selenoamino acid metabolism: 2, 2
- Stickland Reaction: 2, 2
- Other Amino Acid Metabolism: 2, 3
- One carbon pool by folate: 2, 2
- NAD Metabolism: 2, 2
- Cholesterol metabolism: 2, 2
- Glucan Metabolism: 2, 2
- Mannan Metabolism: 2, 0
- Terpenoid backbone biosynthesis: 2, 1
- Channel-type facilitator: 2, 1
- Biomass and maintenance functions: 2, 1
- TCA cycle: 2, 3
- Vitamin B6 metabolism: 2, 1
- Inorganic polyphosphates metabolism: 2, 1
- Pantothenate and CoA biosynthesis: 1, 0
- Aminosugars metabolism: 1, 1
- Alternate Carbon, Butanediol Metabolism: 1, 1
- Nucleotides: 1, 1
- Coenzymes and prosthetic groups: 1, 1
- Amino acid metabolism: Cysteine and Methionine metabolism: 1, 2
- IMP Biosynthesis: 1, 2
- Glycerolipid metabolism: 1, 3
- Phenylalanine, tyrosine and tryptophan biosynthesis: 1, 2
- Cofactor and Prosthetic Group Biosynthesis, Pantothenate and CoA Biosynthesis: 1, 1
- Alanine, aspartate and glutamate metabolism: 1, 1
- Cell Envelope Biosynthesis, Cellulose Metabolism: 1, 1
- Other function: 1, 1
- Carbon metabolism: 1, 0
- Heavy Metal Tolerance: 1, 1
- Membrane bioenergetics: 1, 1
- Alternate Carbon and Nitrogen source, D Amino acids Metabolism: 1, 0
- Pyrimidine catabolism: 1, 1
- Methionine Salvage: 1, 0
- Lysine degradation: 1, 0
- Alternate Carbon, Ascorbate and Aldarate Metabolism: 1, 0
- Glutathione metabolism: 1, 1
- Hydrogen production: 1, 0
- Phenylacetyl-CoA pathway: 1, 1
- Sulfite metabolism: 1, 0
- Citrate cycle (TCA cycle): 1, 1
- Fatty acid elongation: 1, 1
- L-alpha-aminoadipic acid (L-AAA) biosynthesis: 1, 0
- Laminarine Metabolism: 1, 2
- Alternate Carbon: 1, 1
- Cysteine and methionine metabolism: 1, 0
- Cofactor biosynthesis: Folate biosynthesis: 1, 1
- Nicotinate and nicotinamide metabolism: 1, 1
- Other: 1, 0
- NO3 transport: 1, 0
- Nitrite metabolism: 1, 1
- Ubiquinone and other terpenoid-quinone biosynthesis: 1, 0
- ORN transport: 1, 1
- Phenylalanine metabolism: 1, 0
- Aromatic Compounds Degradation, Phenylacetyl CoA Catabolom: 1, 0
- Pyruvate metabolism/TCA Reactions: 1, 1
- Calvin cycle/Pentose phosphate pathway: 1, 1
- Propanoate metabolism: 1, 2
- CoA Biosynthesis: 1, 1
- Translation: 1, 2
- Raffinose Metabolism: 1, 1
- Alternate Carbon source: 1, 1
- Carbohydrate Metabolism: 1, 1
- Oxidoreduction of electron transfer metabolites: 1, 1
- Phosphate and sulfur: 1, 0
- Thiamin Biosynthesis: 1, 1
- Tryptophan metabolism: 1, 4
- Aminosugar metabolism: 1, 1
- Peptidoglycan Metabolism: 1, 1

Biomass reaction Biomass reaction: 0.000223 10-Formyltetrahydrofolate + 0.513689 L-Alanine + 0.000223 S-Adenosyl-L-methionine + 0.295792 L-Arginine + 0.241055 L-Asparagine + 0.241055 L-Aspartate + 54.1248 ATP + 0.005205 Calcium + 0.005205 Chloride + 0.000576 Coenzyme A + 0.0001 Co2+ + 0.133508 CTP + 0.000709 Copper + 0.09158 L-Cysteine + 0.026166 DATP + 0.027017 DCTP + 0.027017 DGTP + 0.026166 DTTP + 0.000223 Flavin adenine dinucleotide oxidized + 0.006715 Fe2+ + 0.007808 Iron (Fe3+) + 0.26316 L-Glutamine + 0.26316 L-Glutamate + 0.612638 Glycine + 0.215096 GTP + 48.6015 H2O + 0.094738 L-Histidine + 0.290529 L-Isoleucine + 0.195193 Potassium + 0.450531 L-Leucine + 0.343161 L-Lysine + 0.153686 L-Methionine + 0.008675 Magnesium + 0.000223 5,10-Methylenetetrahydrofolate + 0.000691 Manganese + 0.0001 Menaquinol 8 + 0.001831 Nicotinamide adenine dinucleotide + 0.000447 Nicotinamide adenine dinucleotide phosphate + 0.185265 L-Phenylalanine + 0.221055 L-Proline + 0.000223 Pyridoxal 5'-phosphate + 0.000223 Riboflavin C17H20N4O6 + 0.215792 L-Serine + 0.004338 Sulfate + 0.000223 5,6,7,8-Tetrahydrofolate + 0.000223 Thiamine diphosphate + 0.253687 L-Threonine + 0.056843 L-Tryptophan + 0.137896 L-Tyrosine + 0.1 Undecaprenyl-diphospho-N-acetylmuramoyl-(N-acetylglucosamine)-L-ala-D-glu-meso-2,6-diaminopimeloyl-D-ala-D-ala + 0.144104 UTP + 0.423162 L-Valine + 0.000341 Zinc => 53.95 ADP + 53.95 H+ + 53.9457 Phosphate + 0.773903 Diphosphate